One subsystem of GCA_000828055.2 (dienerlab/2026_strain_course), a genome-scale metabolic model of an organism or community that the file does not name: 5 reactions and 6 genes.

reaction | equation | compartment | EC | gene rule | PMID
glutamine synthetase, putative | NH3 + ATP + Undecaprenyl-diphospho-N-acetylmuramoyl-(N-acetylglucosamine)-L-alanyl-D-glutamyl-L-lysyl-D-alanyl-D-alanine → Phosphate + H+ + ADP + Undecaprenyl-diphospho-N-acetylmuramoyl-(N-acetylglucosamine)-L-alanyl-D-glutaminyl-L-lysyl-D-alanyl-D-alanine | cytosol | 6.3.1.2 | CP010523_2_5040 | -
glutamine synthetase, putative | NH3 + ATP + Undecaprenyl-diphospho-N-acetylmuramoyl--N-acetylglucosamine-L-ala-D-glu-meso-2-6-diaminopimeloyl-D-ala-D-ala → Phosphate + H+ + ADP + Undecaprenyl-diphospho-N-acetylmuramoyl-(N-acetylglucosamine)-L-alanyl-D-glutaminyl-meso-2,6-diaminopimeloyl-D-alanyl-D-alanine | cytosol | 6.3.1.2 | CP010523_2_5040 | -
L-Glutamate:NADP+ oxidoreductase (deaminating) | H2O + NADP + L-Glutamate ⇌ H+ + NH3 + NADPH + 2-Oxoglutarate | cytosol | 1.4.1.3, 1.4.1.4 | ((CP010523_2_1310 or CP010523_2_480) and CP010523_2_481) or CP010523_2_2760 or CP010523_2_3068 | -
L-Glutamate:ferredoxin oxidoreductase (transaminating) | 2 H+ + 2-Oxoglutarate + L-Glutamine + 2 Reducedferredoxin → 2 L-Glutamate + 2 Oxidizedferredoxin | cytosol | 1.4.7.1 | CP010523_2_481 | -
L-Glutamate:ammonia ligase (ADP-forming) | NH3 + ATP + L-Glutamate → Phosphate + H+ + ADP + L-Glutamine | cytosol | 6.3.1.2 | CP010523_2_5040 | -

Subsystem: ammonia assimilation cycle II